AGORA2 Salmonella enterica subsp enterica serovar Montevideo str CT 02035321: Alanine and aspartate metabolism
Organism: Salmonella enterica subsp enterica serovar Montevideo str CT 02035321
10 reactions and 15 genes.

- L-alanine ⇌ D-alanine in the cytosol. Alanine Racemase (EC 5.1.1.1), encoded by 882860.3.632.peg or 882860.3.1820.peg. Rhea 20252; KEGG R00401; MetaNetX MNXR95693.
- 2 D-alanine + ATP → ADP + D-Alanyl-D-alanine + proton + hydrogenphosphate in the cytosol. D-alanine--D-alanine ligase (EC 6.3.2.4), no gene assigned. MetaNetX MNXR614.
- D-alanine + Flavin adenine dinucleotide oxidized + Water → Flavin adenine dinucleotide reduced + Ammonium + Pyruvate in the cytosol. D-Amino acid dehydrogenase (EC 1.4.99.1), encoded by SEEM5321_RS03150. MetaNetX MNXR82105.
- N(omega)-(L-Arginino)succinate ⇌ L-arginine + Fumarate in the cytosol. Argininosuccinate Lyase (EC 4.3.2.1), encoded by 882860.3.1380_25.peg or 882860.3.4323_26.peg. Rhea 24023; KEGG R01086; MetaNetX MNXR95948.
- L-aspartate + ATP + L-citrulline → AMP + N(omega)-(L-Arginino)succinate + proton + Diphosphate in the cytosol. Argininosuccinate Synthase (EC 6.3.4.5), encoded by 882860.3.4092_23.peg. Rhea 10935; KEGG R01954; MetaNetX MNXR95949.
- L-aspartate + ATP + L-glutamine + Water → AMP + L-asparagine + L-glutamate + proton + Diphosphate in the cytosol. Asparagine Synthase (Glutamine-Hydrolysing) (EC 6.3.5.4), encoded by 882860.3.2873_11.peg. Rhea 12231; KEGG R00578; MetaNetX MNXR96059.
- L-asparagine + Water → L-aspartate + Ammonium in the cytosol. L-Asparagine Amidohydrolase / Cyanoamino Acid Metabolism / Nitrogen Metabolism Ec:3.5.1.1 Ec:3.5.1.38, encoded by 882860.3.1301_16.peg or 882860.3.3012_15.peg or 882860.3.3900_15.peg. MetaNetX MNXR81754.
- L-aspartate + ATP + Ammonium → AMP + L-asparagine + proton + Diphosphate in the cytosol. asparagine synthetase (EC 6.3.1.1), encoded by 882860.3.1714.peg. MetaNetX MNXR81756.
- L-aspartate → Fumarate + Ammonium in the cytosol. L-aspartase (EC 4.3.1.1), encoded by SEEM5321_RS09480. Rhea 16604; KEGG R00490; MetaNetX MNXR96099.
- 2-Oxoglutarate + L-aspartate ⇌ L-glutamate + Oxaloacetate in the cytosol. Aspartate Transaminase (EC 2.6.1.1), encoded by 882860.3.1007.peg or 882860.3.158.peg or 882860.3.960.peg. Rhea 21827; KEGG R00355; MetaNetX MNXR96079.

Genes: 882860.3.632.peg, 882860.3.1820.peg, 882860.3.1380_25.peg, 882860.3.4323_26.peg, 882860.3.4092_23.peg, 882860.3.2873_11.peg, 882860.3.1714.peg, SEEM5321_RS09480, 882860.3.1007.peg, 882860.3.158.peg, 882860.3.960.peg, SEEM5321_RS03150, 882860.3.1301_16.peg, 882860.3.3012_15.peg, 882860.3.3900_15.peg